Prevotella_sp._TF2-5_[PrespTF25_FD]-draft (thh32/MiMiC2): L-aspartate biosynthesis
Organism: Prevotella sp.
7 reactions and 1 gene.

1. L-Aspartate:2-oxoglutarate aminotransferase (rxn00260_c0), EC 2.6.1.1
   2-Oxoglutarate + L-Aspartate <-> L-Glutamate + Oxaloacetate  (cytosol)
   Genes: scaffold00003_276775_275585

2. L-Phenylalanine:2-oxoglutarate aminotransferase (rxn00493_c0), EC 2.6.1.1, 2.6.1.57, 2.6.1.27
   2-Oxoglutarate + L-Phenylalanine <-> L-Glutamate + Phenylpyruvate  (cytosol)
   Genes: scaffold00003_276775_275585

3. L-Tyrosine:2-oxoglutarate aminotransferase (rxn00527_c0), EC 2.6.1.1
   2-Oxoglutarate + L-Tyrosine <-> L-Glutamate + p-hydroxyphenylpyruvate  (cytosol)
   Genes: scaffold00003_276775_275585

4. L-Cysteine:2-oxoglutarate aminotransferase (rxn00647_c0), EC 2.6.1.1
   2-Oxoglutarate + L-Cysteine <-> L-Glutamate + Mercaptopyruvate  (cytosol)
   Genes: scaffold00003_276775_275585

5. L-Cysteate:2-oxoglutarate aminotransferase (rxn01757_c0), EC 2.6.1.1
   2-Oxoglutarate + L-Cysteate <-> L-Glutamate + 3-Sulfopyruvate  (cytosol)
   Genes: scaffold00003_276775_275585

6. 3-Sulfino-L-alanine:2-oxoglutarate aminotransferase (rxn01906_c0), EC 2.6.1.1
   2-Oxoglutarate + 3-Sulfinoalanine <-> L-Glutamate + 3-Sulfinopyruvate  (cytosol)
   Genes: scaffold00003_276775_275585

7. L-erythro-4-Hydroxyglutamate:2-oxoglutarate aminotransferase (rxn15507_c0), EC 2.6.1.1
   2-Oxoglutarate + (2S,4R)-2-amino-4-hydroxypentanedioate <-> L-Glutamate + (2R)-2-hydroxy-4-oxopentanedioate  (cytosol)
   Genes: scaffold00003_276775_275585